sf301 (PaulineGHG/aucomana): heme b biosynthesis II (oxygen-independent)
Organism: an organism or community that the file does not name
3 reactions and 4 genes.

1. ferrochelatase (PROTOHEMEFERROCHELAT-RXN)
   protoheme + 2 H+ ⇌ protoporphyrin IX + Fe2+  (cytosol)
   Genes: SF0420

2. uroporphyrinogen decarboxylase (UROGENDECARBOX-RXN)
   uroporphyrinogen-III + 4 H+ → coproporphyrinogen III + 4 CO2  (cytosol)
   Genes: SF4069

3. O2-independent coproporphyrinogen III oxidase (HEMN-RXN)
   2 S-adenosyl-L-methionine + coproporphyrinogen III → protoporphyrinogen IX + 2 CO2 + 2 L-methionine + 2 5'-deoxyadenosine  (cytosol)
   Genes: (SF2946) or (SF3937)

Genes: SF2946, SF3937, SF0420, SF4069